Path2Models BMID000000142589: Cysteine and methionine metabolism
Organism: Streptococcus dysgalactiae subsp. equisimilis AC-2713
16 reactions and 18 genes.
The model assigns no subsystems; reactions are grouped by the KEGG pathway of their KEGG reaction, so a group may be only a fragment of its pathway. Arrows are two-way because the pipeline did not curate directions.

1. ATP:L-aspartate 4-phosphotransferase (MNXR861_i), EC 2.7.2.4
   ATP + L-aspartate(1-) <-> 4-phosphonato-L-aspartic acid(2-) + ADP  (intracellular)
   Genes: SDSE_0330

2. L-Aspartate-4-semialdehyde:NADP+ oxidoreductase (phosphorylating) (MNXR832_i), EC 1.2.1.11
   H(+) + 4-phosphonato-L-aspartic acid(2-) + NADPH <-> L-aspartate 4-semialdehyde + NADP(+) + phosphate  (intracellular)
   Genes: SDSE_1057

3. L-Homoserine:NAD+ oxidoreductase (MNXR3044_i), EC 1.1.1.3
   H(+) + NADH(2-) + L-aspartate 4-semialdehyde <-> L-homoserine zwitterion + NAD(+)  (intracellular)
   Genes: SDSE_0894

4. L-homoserine:NADP+ oxidoreductase (MNXR3045_i), EC 1.1.1.3
   H(+) + L-aspartate 4-semialdehyde + NADPH <-> L-homoserine zwitterion + NADP(+)  (intracellular)
   Genes: SDSE_0894

5. 3-Mercaptolactate:NAD+ oxidoreductase (MNXR31849_i), EC 1.1.1.27
   H(+) + NADH(2-) + 3-mercaptopyruvate <-> NAD(+) + 3-Mercaptolactate  (intracellular)
   Genes: SDSE_0948

6. Methylthioadenosine methylthioribohydrolase (MNXR55735_i), EC 3.2.2.16, 3.2.2.9
   adenine + 5-S-methyl-5-thio-alpha-D-ribofuranose <-> 5'-S-methyl-5'-thioadenosine + H2O  (intracellular)
   Genes: SDSE_0507

7. L-cystathionine L-homocysteine-lyase (deaminating; pyruvate-forming) (MNXR1361_i), EC 4.4.1.8
   H2O + L-cystathionine dizwitterion <-> homocysteine zwitterion + NH4(+) + pyruvate  (intracellular)
   Genes: SDSE_2112

8. S-(5-deoxy-D-ribos-5-yl)-L-homocysteine homocysteine-lyase [(4S)-4,5-dihydroxypentan-2,3-dione-forming] (MNXR4623_i), EC 4.4.1.21
   homocysteine zwitterion + (S)-4,5-dihydroxypentane-2,3-dione <-> S-(5-deoxy-D-ribos-5-yl)-L-homocysteine zwitterion  (intracellular)
   Genes: SDSE_1800

9. S-Adenosyl-L-homocysteine homocysteinylribohydrolase (MNXR579_i), EC 3.2.2.9
   adenine + S-(5-deoxy-D-ribos-5-yl)-L-homocysteine zwitterion <-> S-adenosyl-L-homocysteine + H2O  (intracellular)
   Genes: SDSE_0507

10. S-Adenosyl-L-methionine:DNA (cytosine-5-)-methyltransferase (MNXR59724_i), EC 2.1.1.37
   H(+) + a DNA 5-methylcytosine + S-adenosyl-L-homocysteine <-> DNA-Cytosines + S-adenosyl-L-methionine  (intracellular)
   Genes: SDSE_1322 or SDSE_1386 or SDSE_1407 or SDSE_1408 or SDSE_1517

11. ATP:L-methionine S-adenosyltransferase (MNXR3487_i), EC 2.5.1.6
   H2O + ATP + L-methionine zwitterion <-> diphosphate(3-) + S-adenosyl-L-methionine + phosphate  (intracellular)
   Genes: SDSE_1390 or SDSE_1451

12. L-Cystine L-Cysteine-lyase (deaminating) (MNXR1351_i), EC 4.4.1.1, 4.4.1.8
   H2O + L-cystine zwitterion <-> NH4(+) + pyruvate + 3-disulfanyl-L-alanine zwitterion  (intracellular)
   Genes: SDSE_2112

13. L-Cysteine hydrogen-sulfide-lyase (deaminating; pyruvate-forming) (MNXR32753_i), EC 4.1.99.1, 4.4.1.1, 4.4.1.8
   H2O + L-cysteine zwitterion <-> H(+) + NH4(+) + pyruvate + hydrogen sulfide  (intracellular)
   Genes: SDSE_2112

14. O3-acetyl-L-serine:hydrogen-sulfide 2-amino-2-carboxyethyltransferase (MNXR30965_i), EC 2.5.1.47, 2.5.1.49, 2.5.1.65, 4.2.99.8
   acetate + L-cysteine zwitterion <-> O-acetyl-L-serine zwitterion + hydrogen sulfide  (intracellular)
   Genes: SDSE_1780

15. acetyl-CoA:L-serine O-acetyltransferase (MNXR4808_i), EC 2.3.1.30
   CoA + O-acetyl-L-serine zwitterion <-> acetyl-CoA(4-) + L-serine  (intracellular)
   Genes: SDSE_0272

16. L-Serine hydro-lyase (MNXR4815_i), EC 4.3.1.17
   2-aminoacrylic acid + H2O <-> L-serine  (intracellular)
   Genes: SDSE_2262 or SDSE_2263

Genes: SDSE_0330, SDSE_1057, SDSE_0894, SDSE_0507, SDSE_2112, SDSE_1390, SDSE_1451, SDSE_1322, SDSE_1386, SDSE_1407, SDSE_1408, SDSE_1517, SDSE_1800, SDSE_1780, SDSE_0272, SDSE_2262, SDSE_2263, SDSE_0948